# Cardiolipin Biosynthesis CL(i-12:0/i-18:0/i-12:0/a-17:0) (SMP0053112, PW054020)

Organism: Homo sapiens
Category: Disease

## Summary
Cardiolipin (CL) is an important component of the inner mitochondrial membrane where it constitutes about 20% of the total lipid composition. It is essential for the optimal function of numerous enzymes that are involved in mitochondrial energy metabolism. (Wikipedia) Cardiolipin biosynthesis occurs mainly in the mitochondria, but there also exists an alternative synthesis route for CDP-diacylglycerol that takes place in the endoplasmic reticulum. This second route may supplement this pathway. All membrane-localized enzymes are coloured dark green in the image. First, dihydroxyacetone phosphate (or glycerone phosphate) from glycolysis is used by the cytosolic enzyme glycerol-3-phosphate dehydrogenase [NAD(+)] to synthesize sn-glycerol 3-phosphate. Second, the mitochondrial outer membrane enzyme glycerol-3-phosphate acyltransferase esterifies an acyl-group to the sn-1 position of sn-glycerol 3-phosphate to form 1-acyl-sn-glycerol 3-phosphate (lysophosphatidic acid or LPA). Third, the enzyme 1-acyl-sn-glycerol-3-phosphate acyltransferase converts LPA into phosphatidic acid (PA or 1,2-diacyl-sn-glycerol 3-phosphate) by esterifying an acyl-group to the sn-2 position of the glycerol backbone. PA is then transferred to the inner mitochondrial membrane to continue cardiolipin synthesis. Fourth, magnesium-dependent phosphatidate cytidylyltransferase catalyzes the conversion of PA into CDP-diacylglycerol. Fifth, CDP-diacylglycerol--glycerol-3-phosphate 3-phosphatidyltransferase synthesizes phosphatidylglycerophosphate (PGP). Sixth, phosphatidylglycerophosphatase and protein-tyrosine phosphatase dephosphorylates PGP to form phosphatidylglycerol (PG). Last, cardiolipin synthase catalyzes the synthesis of cardiolipin by transferring a phosphatidyl group from a second CDP-diacylglycerol to PG. It requires a divalent metal cation cofactor. Newly synthesized cardiolipins undergo remodeling, a process carried out by the enzyme tafazzin. A mutated tafazzin gene disrupts this post-synthetic remodeling and causes Barth syndrome (BTHS), an X-linked human disease (PMID: 16973164). BTHS patients seem to lack acyl specificity and consequently, many potential cardiolipin species can exist (PMID: 16226238).

## Proteins
Phosphatidate cytidylyltransferase 2 (CDS2, O95674); Cardiolipin synthase (CRLS1, Q9UJA2); CDP-diacylglycerol--glycerol-3-phosphate 3-phosphatidyltransferase, mitochondrial (PGS1, Q32NB8); Glycerol-3-phosphate acyltransferase 1, mitochondrial (GPAM, Q9HCL2); Glycerol-3-phosphate dehydrogenase [NAD(+)], cytoplasmic (GPD1, P21695); Phosphatidylglycerophosphatase and protein-tyrosine phosphatase 1 (PTPMT1, Q8WUK0); 1-acyl-sn-glycerol-3-phosphate acyltransferase epsilon (AGPAT5, Q9NUQ2)

## Metabolites
CDP-DG(i-12:0/a-17:0); CDP-DG(i-12:0/i-18:0); CL(i-12:0/i-18:0/i-12:0/a-17:0); Coenzyme A; Cytidine monophosphate; Cytidine triphosphate; Dihydroxyacetone phosphate; Glycerol 3-phosphate; Hydrogen Ion; Isododecanoyl-CoA; Isooctadecanoyl-CoA; LPA(i-12:0/0:0); NAD; NADH; PA(i-12:0/i-18:0); PG(i-12:0/i-18:0); PGP(i-12:0/i-18:0); Phosphate; Pyrophosphate; Water

## Steps
1. NADH + Dihydroxyacetone phosphate + Hydrogen Ion => NAD + Glycerol 3-phosphate; catalysed by Glycerol-3-phosphate dehydrogenase [NAD(+)], cytoplasmic (GPD1)
2. Isododecanoyl-CoA + Glycerol 3-phosphate => Coenzyme A + LPA(i-12:0/0:0); catalysed by Glycerol-3-phosphate acyltransferase 1, mitochondrial (GPAM)
3. LPA(i-12:0/0:0) + Isooctadecanoyl-CoA => Coenzyme A + PA(i-12:0/i-18:0); catalysed by 1-acyl-sn-glycerol-3-phosphate acyltransferase epsilon (AGPAT5)
4. Cytidine triphosphate + PA(i-12:0/i-18:0) => CDP-DG(i-12:0/i-18:0) + Pyrophosphate; catalysed by Phosphatidate cytidylyltransferase 2 (CDS2); EC 2.7.7.41
5. CDP-DG(i-12:0/i-18:0) + Glycerol 3-phosphate => Cytidine monophosphate + PGP(i-12:0/i-18:0); catalysed by CDP-diacylglycerol--glycerol-3-phosphate 3-phosphatidyltransferase, mitochondrial (PGS1); EC 2.7.8.5
6. Water + PGP(i-12:0/i-18:0) => PG(i-12:0/i-18:0) + Phosphate; catalysed by Phosphatidylglycerophosphatase and protein-tyrosine phosphatase 1 (PTPMT1)
7. CDP-DG(i-12:0/a-17:0) + PG(i-12:0/i-18:0) => Cytidine monophosphate + CL(i-12:0/i-18:0/i-12:0/a-17:0); catalysed by Cardiolipin synthase (CRLS1)

## Linked pathways
Glycolysis via Dihydroxyacetone phosphate

## References
PMID 16678169, PMID 21173190, PMID 22409430, PMID 18238778, PMID 16460752, PMID 24549054, PMID 7772607, PMID 14702039, PMID 17974005